A KEGG organism pathway
Organism: Mesorhizobium sp. INR15 (Prokaryotes > Bacteria > Alphaproteobacteria > Hyphomicrobiales)
The steps and any description are KEGG's general ones. This genome's genes are matched to them by orthology.
Only part of this genome's gene assignments is listed here.

Reactions
  S-Methyl-5-thio-D-ribose 1-phosphate <=> S-Methyl-5-thio-D-ribulose 1-phosphate (R04420, EC 5.3.1.23). Catalysed by methylthioribose-1-phosphate isomerase: mtnA (GA829_28930).
  4-Phospho-L-aspartate => L-Aspartate 4-semialdehyde. L-Aspartate 4-semialdehyde + Orthophosphate + NADP+ <=> 4-Phospho-L-aspartate + NADPH + H+ (R02291, EC 1.2.1.11). Catalysed by aspartate-semialdehyde dehydrogenase: GA829_05315.
  L-Cystathionine <=> L-Cysteine. L-Cystathionine + H2O <=> L-Cysteine + Ammonia + 2-Oxobutanoate (R01001, EC 4.4.1.1). Catalysed by cystathionine gamma-lyase: GA829_04650.
  L-Serine <=> O-Acetyl-L-serine. L-Serine + Acetyl-CoA <=> O-Acetyl-L-serine + CoA (R00586, EC 2.3.1.30). Catalysed by serine O-acetyltransferase: cysE (GA829_23710).
  L-Cysteine <=> Pyruvate. L-Cysteine + H2O <=> Hydrogen sulfide + Pyruvate + Ammonia (R00782, EC 4.4.1.1). Catalysed by cystathionine gamma-lyase: GA829_04650.
  L-Cystine => Thiocysteine. L-Cystine + H2O <=> Pyruvate + Ammonia + Thiocysteine (R02408, EC 4.4.1.1). Catalysed by cystathionine gamma-lyase: GA829_04650.

This pathway is Cysteine and methionine metabolism - Mesorhizobium sp. INR15.
KEGG pathway meir00270
Class: Metabolism > Amino acid metabolism
